AGORA2 Pseudomonas putida F1: Propanoate metabolism
Organism: Pseudomonas putida F1
16 reactions and 27 genes.
Reactions are grouped by the subsystem they have in other AGORA2 strains.

- 2-Hydroxybutyrate + NAD+ <=> 2-Oxobutanoate + H+ + NADH in the cytoplasm. 2-Hydroxybutyrate:NAD+ Oxidoreductase (EC 1.1.1.27), encoded by g.1033.peg.4003.
- Acetoacetate + ATP + CoA => Acetoacetyl-CoA + AMP + Diphosphate in the cytoplasm. Acetoacetyl Coenzyme A:Acetate Coa-Transferase (EC 6.2.1.16), encoded by g.1033.peg.255 or g.1033.peg.1976 or g.1033.peg.1799 or g.1033.peg.538 or (unknown gene and (g.1033.peg.2338 or g.1033.peg.3571 or g.1033.peg.255 or g.1033.peg.538 or g.1033.peg.5 or g.1033.peg.41 or g.1033.peg.2426 or g.1033.peg.2566 or g.1033.peg.1799)).
- ATP + CoA + Propionate => ADP + phosphate + Propanoyl-CoA in the cytoplasm. Acetate Coenzyme A Ligase (ADP-Forming) (EC 6.2.1.13), encoded by (g.1033.peg.4792 or g.1033.peg.412) and (g.1033.peg.2879 or g.1033.peg.2460).
- H2O + Oxaloacetate + Propanoyl-CoA => 2-methylcitrate(3-) + CoA + H+ in the cytoplasm. 2-Methylcitrate Synthase (EC 2.3.3.5), encoded by g.1033.peg.2318.
- 2-methylcitrate(3-) => (Z)-but-2-ene-1,2,3-tricarboxylate + H2O in the cytoplasm. 2-methylcitrate dehydratase (EC 4.2.1.79), encoded by g.1033.peg.2997 or g.1033.peg.2548.
- (Z)-but-2-ene-1,2,3-tricarboxylate + H2O => (2S,3R)-3-hydroxybutane-1,2,3-tricarboxylate in the cytoplasm. 2-methylisocitrate dehydratase (EC 4.2.1.99), no gene assigned.
- (2S,3R)-3-hydroxybutane-1,2,3-tricarboxylate <=> Pyruvate + Succinate in the cytoplasm. methylisocitrate lyase (EC 4.1.3.30), encoded by g.1033.peg.2479.
- Malonyl-CoA + Pyruvate <=> Acetyl-CoA + Oxaloacetate in the cytoplasm. Malonyl CoA pyruvate carboxytransferase, encoded by g.1033.peg.4387.
- (S)-methylmalonyl-CoA(5-) + Pyruvate <=> Oxaloacetate + Propanoyl-CoA in the cytoplasm. S 2 Methyl 3 oxopropanoyl CoA pyruvate carboxyltransferase, encoded by g.1033.peg.4387.
- phosphate + Propanoyl-CoA => CoA + Propanoyl phosphate in the cytoplasm. Phosphate acetyltransferase (EC 2.3.1.8), encoded by g.1033.peg.5071.
- ATP + CoA + Propionate => AMP + Propanoyl-CoA + Diphosphate in the cytoplasm. Acetyl Coenzyme A Synthase (Propionate) (EC 6.2.1.17), encoded by g.1033.peg.2879 or g.1033.peg.2460.
- Homocitrate <=> H2O + cis-Homoaconitate (iAF692) in the cytoplasm. 2-Hydroxybutane-1,2,4-tricarboxylate hydro-lyase, encoded by g.1033.peg.1502.
- CoA + 3-oxopropanoate + NADP+ => Acetyl-CoA + CO2 + NADPH in the cytoplasm. 3-Oxopropanoate:NADP+ oxidoreductase (decarboxylating, CoA-acetylating) irreversible, encoded by g.1033.peg.1184.
- CoA + 3-oxopropanoate + NADP+ <=> H+ + Malonyl-CoA + NADPH in the cytoplasm. 3-Oxopropanoate:NADP+ oxidoreductase (decarboxylating, CoA-acetylating), encoded by g.1033.peg.3350 or g.1033.peg.130 or g.1033.peg.3437 or g.1033.peg.1184.
- 2-methyl-3-oxopropanoate + CoA + NAD+ => H+ + (R)-methylmalonyl-CoA(5-) + NADH in the cytoplasm. malonate-semialdehyde dehydrogenase (acetylating), encoded by g.1033.peg.1184.
- (R)-methylmalonyl-CoA(5-) <=> (S)-methylmalonyl-CoA(5-) in the cytoplasm. methylmalonyl-CoA epimerase (EC 5.1.99.1), encoded by g.1033.peg.491.

Genes: g.1033.peg.4003, g.1033.peg.255, g.1033.peg.1976, g.1033.peg.1799, g.1033.peg.538, g.1033.peg.2338, g.1033.peg.3571, g.1033.peg.5, g.1033.peg.41, g.1033.peg.2426, g.1033.peg.2566, g.1033.peg.4792, g.1033.peg.412, g.1033.peg.2879, g.1033.peg.2460, g.1033.peg.4387, g.1033.peg.2997, g.1033.peg.2548, g.1033.peg.1502, g.1033.peg.2479, g.1033.peg.2318, g.1033.peg.491, g.1033.peg.1184, g.1033.peg.3350, g.1033.peg.130, g.1033.peg.3437, g.1033.peg.5071